Xenobiotics metabolism in Bacillus cereus BAG2X1 3
Subsystem of AGORA2 Bacillus cereus BAG2X1 3, a genome-scale metabolic model of Bacillus cereus BAG2X1 3, version 2.01. It holds 39 reactions and 46 genes.

reaction | equation | compartment | EC | gene rule | PMID
alcophosphamide:NAD+ oxidoreductase | Aldophosphamide + H+ + NADH ⇌ Alcophosphamide + NAD+ | cytosol | - | ICY_RS04565 or WP_001158491.1 or WP_001214232.1 or WP_000645275.1 or ICY_RS13080 or WP_000816195.1 | -
benzene-1,4-dicarboxylate, NADH:oxygen oxidoreductase | 1,4-Benzenedicarboxylic acid + H+ + NADH + O2 → (3S,4R)-3,4-Dihydroxycyclohexa-1,5-diene-1,4-dicarboxylate + NAD+ | cytosol | - | WP_000947331.1 | -
2-carboxybenzaldehyde dehydrogenase | H2O + NAD+ + o-Formylbenzoic acid ⇌ 2 H+ + NADH + Phthalate | cytosol | - | WP_000414858.1 or ICY_RS07405 or ICY_RS12375 or WP_001290632.1 | -
Cyclohexylamine:oxygen oxidoreductase (deaminating) | Cyclohexylamine + H2O + O2 → Cyclohexanone + Hydrogen peroxide + Ammonium | cytosol | - | ICY_RS04275 or WP_001138520.1 | -
cyclohexane-1,2-dione acylhydrolase (decyclizing) | 6-Oxohexanoate + H+ ⇌ Cyclohexan-1,2-dione + H2O | cytosol | - | WP_000673991.1 or ICY_RS22170 | -
Acetyl-CoA:chloramphenicol O3-acetyltransferase | Acetyl-CoA + Chloramphenicol ⇌ Chloramphenicol 3-acetate + CoA | cytosol | - | ICY_RS02805 or WP_001167616.1 | -
cis-3-Chloro-2-propene-1-ol:NAD+ oxidoreductase | cis-3-Chloro-2-propene-1-ol + NAD+ ⇌ cis-3-Chloroallyl aldehyde + H+ + NADH | cytosol | - | ICY_RS13080 or WP_000645275.1 or WP_000816195.1 or WP_001158491.1 or WP_001214232.1 or ICY_RS04565 | -
Cyromazine hydrolase | Cyclopropylmelamine + H2O + H+ ⇌ N-Cyclopropylammeline + Ammonium | cytosol | - | ICY_RS04775 | -
N-Cyclopropylammeline Hydrolase | N-Cyclopropylammeline + H2O + H+ ⇌ N-Cyclopropylammelide + Ammonium | cytosol | - | ICY_RS04775 | -
N-Cyclopropylammelide Hydrolase | N-Cyclopropylammelide + H2O + H+ ⇌ Cyanuric acid + Cyclopropylamine | cytosol | - | ICY_RS04775 | -
Malonyl-CoA:3,4-dichloroaniline N-malonyltransferase | 3,4-Dichloroaniline + Malonyl-CoA ⇌ N-(3,4-Dichlorophenyl)-malonamate + CoA | cytosol | - | WP_000129230.1 or ICY_RS08835 | -
Dichloromethane chloride-lyase (chloride-hydrolysing) | Dichloromethane + H2O ⇌ 2 Hydrochloric Acid + formaldehyde | cytosol | - | ICY_RS17585 | -
formaldehyde:NAD+ oxidoreductase (mycothiol-formylating) | formaldehyde + Mycothiol + NAD+ ⇌ H+ + NADH + S-Formylmycothiol | cytosol | - | ICY_RS07405 or WP_000414858.1 or WP_001290632.1 or ICY_RS12375 | -
2,4-dihydroxyacetophenone oxidoreductase (C-C-bond-cleaving) | 2,4-Dihydroxyacetophenone + O2 ⇌ 4-hydroxybenzoate + Formate + 2 H+ | cytosol | - | ICY_RS15485 | -
5,6-dihydro-5-fluorouracil amidohydrolase | 5,6-Dihydro-5-fluorouracil + H2O ⇌ alpha-Fluoro-beta-ureidopropionic acid + H+ | cytosol | - | ICY_RS24520 or ICY_RS13205 | -
5-deoxy-5-fluorocytidine aminohydrolase | 5-Deoxy-5-fluorocytidine + H2O + H+ ⇌ 5-Deoxy-5-fluorouridine + Ammonium | cytosol | - | ICY_RS05490 | -
ATP:5-fluorodeoxyuridine 5-phosphotransferase | 5-Fluorodeoxyuridine + ATP ⇌ 5-Fluorodeoxyuridine monophosphate + ADP | cytosol | - | WP_001095371.1 | -
5-fluorouridine monophosphate:diphosphate phospho-alpha-D-ribosyl-transferase | 5-Fluorouracil + H+ + 5-Phospho-alpha-D-ribose 1-diphosphate ⇌ 5-Fluorouridine monophosphate + Diphosphate | cytosol | - | ICY_RS21810 or WP_000879015.1 | -
ATP:guanidinoethyyl-methyl-phosphate phosphotransferase | ATP + Guanidinoethyl methyl phosphate ⇌ ADP + H+ + N-Phosphoguanidinoethyl methyl phosphate | cytosol | - | ICY_RS06425 | -
2-hydroxybiphenyl-2-sulfinate sulfohydrolase | H2O + 2-(2-Hydroxyphenyl)benzenesulfinate ⇌ 2-Hydroxybiphenyl + H+ + Sulfite | cytosol | - | WP_000415214.1 or ICY_RS06320 or WP_001044721.1 | -
Trichloroethanol:NAD+ Oxidoreductase | Chloral Hydrate + H+ + NADH → Trichloroethanol + H2O + NAD+ | cytosol | 1.1.1.1 | WP_000816195.1 or ICY_RS13080 or WP_000645275.1 or WP_001214232.1 or WP_001158491.1 or ICY_RS04565 | -
4-Hydroxymethylsalicylaldehyde: NAD+ Oxidoreductase | 2-Hydroxy-4-hydroxymethyl-benzaldehyde + H2O + NAD+ ⇌ 4-Hydroxymethylsalicylate + 2 H+ + NADH | cytosol | - | WP_001290632.1 or ICY_RS12375 or WP_000414858.1 or ICY_RS07405 | -
1-Hydroxy-2-naphthaldehyde: NAD+ Oxidoreductase | 1-Hydroxy-2-naphthaldehyde + H2O + NAD+ ⇌ 1-Hydroxy-2-naphthoate + 2 H+ + NADH | cytosol | - | ICY_RS07405 or WP_000414858.1 or ICY_RS12375 or WP_001290632.1 | -
4-hydroxy-5-phenyltetrahydro-1,3-oxazin-2-one:NAD+ oxidoreductase | 4-Hydroxy-5-phenyltetrahydro-1,3-oxazin-2-one + NAD+ ⇌ 5-Phenyl-1,3-oxazinane-2,4-dione + H+ + NADH | cytosol | - | ICY_RS04565 or WP_000645275.1 or ICY_RS13080 or WP_000816195.1 or WP_001158491.1 or WP_001214232.1 | -
Isopenicillin N epimerase?è | Isopenicillin N ⇌ Penicillin N | cytosol | - | WP_000703390.1 or WP_001025530.1 | -
ATP:5-methyldeoxycytidine-5-phosphate phosphotransferase | ATP + Deoxy-5-methylcytidylate ⇌ 5-Methyldeoxycytidine diphosphate + ADP | cytosol | - | WP_000806135.1 or WP_000042664.1 | -
3-Methylsalicylaldehyde: NAD+ Oxidoreductase | H2O + 2-Hydroxy-3-methylbenzaldehyde + NAD+ ⇌ 3-Methylsalicylate + 2 H+ + NADH | cytosol | - | ICY_RS07405 or WP_000414858.1 or ICY_RS12375 or WP_001290632.1 | -
6-mercaptopurin:oxygen oxidoreductase | Thiopurine + 2 H2O + 2 O2 → 6-Thiourate + 2 Hydrogen peroxide | cytosol | - | WP_000944855.1 | -
1-Naphthaldehyde: NAD+ Oxidoreductase | 1-Naphthaldehyde + H2O + NAD+ ⇌ alpha-Naphthoic acid + 2 H+ + NADH | cytosol | - | ICY_RS07405 or WP_000414858.1 or WP_001290632.1 or ICY_RS12375 | -
2-Naphthaldehyde: NAD+ Oxidoreductase | 2-Naphthaldehyde + H2O + NAD+ ⇌ beta-Naphthoic acid + 2 H+ + NADH | cytosol | - | WP_001290632.1 or ICY_RS12375 or WP_000414858.1 or ICY_RS07405 | -
Penicillin hydrolase | H2O + Penicillin ⇌ H+ + Penicilloic acid | cytosol | - | ICY_RS13205 or ICY_RS24520 | -
Penicillin G Hydrolase | H2O + Penicillin G → Benzylpenicilloic acid + H+ | cytosol | - | ICY_RS13205 or ICY_RS24520 | -
Paraoxon Hydrolase | H2O + Paraoxon ⇌ 4-nitrophenolate + Diethylphosphoric acid + H+ | cytosol | - | WP_000687358.1 or ICY_RS16955 | -
Parathion Hydrolase | H2O + Parathion ⇌ 4-nitrophenolate + Diethylthiophosphoric acid + H+ | cytosol | - | ICY_RS16955 or WP_000687358.1 | -
2-phenyl-1,3-propanediol monocarbamate:NAD+ oxidoreductase | 2-Phenyl-1,3-propanediol monocarbamate + NAD+ ⇌ 3-Carbamoyl-2-phenylpropionaldehyde + H+ + NADH | cytosol | - | ICY_RS13080 or WP_000645275.1 or WP_000816195.1 or WP_001158491.1 or WP_001214232.1 or ICY_RS04565 | -
ATP:streptomycin 6-phosphotransferase | ATP + Streptomycin ⇌ ADP + Streptomycin 6-phosphate | cytosol | - | ICY_RS24840 or ICY_RS24845 | -
trans-3-Chloro-2-propene-1-ol:NAD+ oxidoreductase | NAD+ + trans-3-Chloro-2-propene-1-ol ⇌ H+ + NADH + trans-3-Chloroallyl aldehyde | cytosol | - | ICY_RS04565 or WP_000645275.1 or ICY_RS13080 or WP_000816195.1 or WP_001158491.1 or WP_001214232.1 | -
6-thioinosine 5-monophosphate:NAD+ oxidoreductase | 6-Thioinosine 5-monophosphate + H2O + NAD+ ⇌ 6-Thioxanthine 5-monophosphate + H+ + NADH | cytosol | - | WP_000264086.1 | -
ATP:viomycin O-phosphotransferase | ATP + Viomycin ⇌ ADP + H+ + O-Phosphoviomycin | cytosol | - | WP_000715471.1 or WP_000085759.1 or ICY_RS04895 or WP_000977669.1 | -